One subsystem of AGORA2 Escherichia coli DEC3C, a genome-scale metabolic model of Escherichia coli DEC3C, version 2.01: 9 reactions and 17 genes.

- 3,4-Dihydroxymandelaldehyde + H+ + NADH <-> 3,4-Dihydroxyphenylethyleneglycol + NAD+ in the cytosol. 3, 4-Dihydroxyphenylethyleneglycol:NAD+ Oxidoreductase (EC 1.1.1.1), encoded by BC35_RS24520 or BC35_RS15125 or BC35_RS22510 or BC35_RS15825 or BC35_RS03910.
- 2,5-dihydroxybenzoate + O2 <-> H+ + Maleylpyruvate in the cytosol. Gentisate:oxygen 1,2-oxidoreductase (decyclizing), encoded by BC35_RS10520 or WP_000131688.1.
- Maleylpyruvate <-> 3-Fumarylpyruvate in the cytosol. 3-Maleylpyruvate cis-trans-isomerase, encoded by WP_000861334.1.
- L-Arogenate + NAD+ <-> CO2 + NADH + L-tyrosine in the cytosol. Arogenate dehydrogenase (NAD+) (EC 1.3.1.43), encoded by 868145.3.1730_10_23.peg.
- S-Adenosyl-L-methionine + NADPH + L-tyrosine <-> 5-Deoxyadenosine + H+ + Iminoglycine + L-methionine + NADP+ + p-Cresol in the cytosol. 2-iminoacetate synthase, encoded by 868145.3.5362.peg.
- 2-Oxoglutarate + L-tyrosine <-> 3-(4-hydroxyphenyl)pyruvate + L-glutamate in the cytosol. Tyrosine Transaminase (EC 2.6.1.1, 2.6.1.5, 2.6.1.57, 2.6.1.9), encoded by 868145.3.1203_16_21.peg or 868145.3.1203_16_21.peg or 868145.3.2297_21.peg or 868145.3.2298_21.peg or 868145.3.3122_20.peg or 868145.3.5434_16.peg.
- 2 3-(4-hydroxyphenyl)pyruvate + O2 -> 2 4-hydroxyphenylacetate + 2 CO2 in the cytosol. 4-Hydroxyphenylpyruvate:oxygen oxidoreductase (decarboxylating), encoded by WP_000815358.1.
- NAD+ + Prephenate -> 3-(4-hydroxyphenyl)pyruvate + CO2 + NADH in the cytosol. prephenate dehydrogenase (EC 1.3.1.12), encoded by 868145.3.1730_10_23.peg.
- NADP+ + Prephenate -> 3-(4-hydroxyphenyl)pyruvate + CO2 + NADPH in the cytosol. PrephenateNADP+ oxidoreductase(decarboxylating) (EC 1.3.1.13), encoded by BC35_RS17350.

Subsystem: Tyrosine metabolism